MetaCyc:photorespiration III in an organism or community that the file does not name
Subsystem of Model Exported from COBRA Toolbox (emilpaulitz/PCM), a genome-scale metabolic model of an organism or community that the file does not name. It holds 6 reactions and 6 genes.

1. D-glycerate:NAD+ 2-oxidoreductase (R01388), EC 1.1.1.26, 1.1.1.29, 1.1.1.81
   Nicotinamide adenine dinucleotide - reduced + Hydroxypyruvate + 0.44804 prot_standard => Glycerate + Nicotinamide adenine dinucleotide  (chloroplast)
   Note: Imported from aragem model, gpr from Uniprot

2. GCEA kinase (GCEAK_h), EC 2.7.1.31
   Adenosine 5-triphosphate + Glycerate + 0.334899 prot_G00176 => Adenosine 5-diphosphate + H+, proton + 3-Phosphoglycerate  (chloroplast)
   Genes: ATBla_1_1G72200

3. RuBisCO (RBO_h_EXP_1), EC 4.1.1.39
   O2, oxygen + Ribulose 1,5-bisphosphate + 3 rubisco carboxylation/oxygenation constraint + 1.14905 prot_G00076 + 3.58774 prot_O03042 => 2 H+, proton + 3-Phosphoglycerate + 2-Phosphoglycolate  (chloroplast)
   Genes: ATBla_1_1G59590 and AtCg00490

4. 2-phosphoglycolate phosphohydrolase (R01334), EC 3.1.3.18
   H2O, water + 2-Phosphoglycolate + 0.0315963 prot_G01290 => Orthophosphate + Glycolate  (chloroplast)
   Genes: ATBla_1_5G36580

5. RuBisCO (RBO_h_EXP_2), EC 4.1.1.39
   O2, oxygen + Ribulose 1,5-bisphosphate + 3 rubisco carboxylation/oxygenation constraint + 1.15244 prot_G01498 + 3.58774 prot_O03042 => 2 H+, proton + 3-Phosphoglycerate + 2-Phosphoglycolate  (chloroplast)
   Genes: ATBla_1_5G37930 and AtCg00490

6. RuBisCO (RBO_h_EXP_3), EC 4.1.1.39
   O2, oxygen + Ribulose 1,5-bisphosphate + 3 rubisco carboxylation/oxygenation constraint + 1.15352 prot_G01352 + 3.58774 prot_O03042 => 2 H+, proton + 3-Phosphoglycerate + 2-Phosphoglycolate  (chloroplast)
   Genes: ATBla_1_5G37940 and AtCg00490

Genes: ATBla_1_1G72200, ATBla_1_5G36580, ATBla_1_1G59590, AtCg00490, ATBla_1_5G37930, ATBla_1_5G37940